# Arginine biosynthesis - Bifidobacterium breve UCC2003
KEGG pathway bbru00220
Organism: Bifidobacterium breve UCC2003 (Prokaryotes > Bacteria > Actinomycetota > Bifidobacterium)
Derived from the reference map by orthology, which does not show that the pathway is active here.
Class: Metabolism > Amino acid metabolism

Ornithine biosynthesis, glutamate => ornithine (module M00028, complete in this genome):
Step 1: L-Glutamate => N-Acetyl-L-glutamate. Acetyl-CoA + L-Glutamate <=> CoA + N-Acetyl-L-glutamate (R00259, EC 2.3.1.1). Catalysed by glutamate N-acetyltransferase / amino-acid N-acetyltransferase: argJ (Bbr_0683).
Step 2: N-Acetyl-L-glutamate => N-Acetyl-L-glutamate 5-phosphate. ATP + N-Acetyl-L-glutamate <=> ADP + N-Acetyl-L-glutamate 5-phosphate (R02649, EC 2.7.2.8). Catalysed by acetylglutamate kinase: argB (Bbr_0684).
Step 3: N-Acetyl-L-glutamate 5-phosphate => N-Acetyl-L-glutamate 5-semialdehyde. N-Acetyl-L-glutamate 5-semialdehyde + Orthophosphate + NADP+ <=> N-Acetyl-L-glutamate 5-phosphate + NADPH + H+ (R03443, EC 1.2.1.38). Catalysed by N-acetyl-gamma-glutamyl-phosphate reductase: argC (Bbr_0682).
Step 4: N-Acetyl-L-glutamate 5-semialdehyde => N-Acetylornithine. N-Acetylornithine + 2-Oxoglutarate <=> N-Acetyl-L-glutamate 5-semialdehyde + L-Glutamate (R02283, EC 2.6.1.11). Catalysed by acetylornithine/N-succinyldiaminopimelate aminotransferase: argD (Bbr_0685).
Step 5: N-Acetylornithine <=> L-Ornithine. N-Acetylornithine + L-Glutamate <=> L-Ornithine + N-Acetyl-L-glutamate (R02282, EC 2.3.1.35). Catalysed by glutamate N-acetyltransferase / amino-acid N-acetyltransferase: argJ.

Arginine biosynthesis, ornithine => arginine (module M00844, complete in this genome):
Step 1: Carbamoyl phosphate + L-Ornithine => L-Citrulline. Carbamoyl phosphate + L-Ornithine <=> Orthophosphate + L-Citrulline (R01398, EC 2.1.3.3). Catalysed by ornithine carbamoyltransferase: argF (Bbr_0686).
Step 2: L-Citrulline + L-Aspartate => N-(L-Arginino)succinate. ATP + L-Citrulline + L-Aspartate <=> AMP + Diphosphate + N-(L-Arginino)succinate (R01954, EC 6.3.4.5). Catalysed by argininosuccinate synthase: argG (Bbr_0688).
Step 3: N-(L-Arginino)succinate => L-Arginine + Fumarate. N-(L-Arginino)succinate <=> Fumarate + L-Arginine (R01086, EC 4.3.2.1). Catalysed by argininosuccinate lyase: argH (Bbr_0692).

Ornithine-ammonia cycle (module M00978, partly present):
Step 1: Ammonia => L-Glutamine. ATP + L-Glutamate + Ammonia <=> ADP + Orthophosphate + L-Glutamine (R00253, EC 6.3.1.2). Catalysed by glutamine synthetase: glnA1 (Bbr_0670), glnA2 (Bbr_1278).
Step 2: L-Glutamine => Carbamoyl phosphate. 2 ATP + L-Glutamine + HCO3- + H2O <=> 2 ADP + Orthophosphate + L-Glutamate + Carbamoyl phosphate (R00575, EC 6.3.5.5). Catalysed by carbamoyl-phosphate synthase large subunit: carB (Bbr_0634); carbamoyl-phosphate synthase small subunit: carA (Bbr_0633).
Step 3: Carbamoyl phosphate => L-Citrulline. Reaction R01398 (argF), as in step 1 of module M00844.
Step 4: L-Citrulline => N-(L-Arginino)succinate. Reaction R01954 (argG), as in step 2 of module M00844.
Step 5: N-(L-Arginino)succinate => L-Arginine. Reaction R01086 (argH), as in step 3 of module M00844.
Step 6: L-Arginine => CO2 + Ammonia. Reaction R13308. No gene is listed for this step.

Further reactions:
L-Glutamate <=> Ammonia. L-Glutamate + NADP+ + H2O <=> 2-Oxoglutarate + Ammonia + NADPH + H+ (R00248, EC 1.4.1.4). Catalysed by glutamate dehydrogenase (NADP+): gdhA (Bbr_0012).
L-Glutamine => Ammonia. L-Glutamine + H2O <=> L-Glutamate + Ammonia (R00256, EC 6.3.5.5). Catalysed by carbamoyl-phosphate synthase large subunit: carB; carbamoyl-phosphate synthase small subunit: carA.
2-Oxoglutarate => L-Glutamate. L-Alanine + 2-Oxoglutarate <=> Pyruvate + L-Glutamate (R00258, EC 2.6.1.2). Catalysed by alanine-synthesizing transaminase: Bbr_0999.
2-Oxoglutarate => L-Glutamate. L-Aspartate + 2-Oxoglutarate <=> Oxaloacetate + L-Glutamate (R00355, EC 2.6.1.1). Catalysed by aspartate aminotransferase: aspC (Bbr_1731); aspartate aminotransferase: Bbr_0988.

Modules complete in this genome:
Ornithine biosynthesis, glutamate => ornithine (M00028)
Arginine biosynthesis, ornithine => arginine (M00844)
